Organism: Escherichia coli
Category: Metabolic

Description:
Phospholipids are membrane components in E. coli. The major phospholipids of E. coli are phosphatidylethanolamine, phosphatidylglycerol and cardiolipin. All phospholipids contain sn-glycerol-3-phosphate esterified with fatty acids at the sn-1 and sn-2 positions. The reaction starts from a glycerone phosphate (dihydroxyacetone phosphate) produced in glycolysis. The glycerone phosphate is transformed to a sn-glycerol 3-phosphate (glycerol 3 phosphate) by NADPH driven glycerol-3-phosphate dehydrogenase. Sn-glycerol 3-phosphate is transformed to a 1-acyl-sn-glycerol 3-phosphate(1-oleyl-2-lyso-phosphatidate , 1-palmitoylglycerol 3-phosphate , 1-stearoyl-sn-glycerol 3-phosphate). This can be achieve by a sn-glycerol-3-phosphate 1-0-acyltransferase that interacts either with a long-chain acyl-CoA or with an acyl-[acp]. The 1-acyl-sn-glycerol 3-phosphate is transformed into a 1,2-diacyl-sn-glycerol 3-phosphate through a 1-acylglycerol-3-phosphate O-acyltransferase. This compound is then converted into a CPD-diacylglycerol through a CTP (phosphatidate cytididyltransferase. CPD-diacylglycerol can be transformed either to a L-1-phosphatidylserine or a L-1-phosphatidylglycerol-phosphate through a phosphatidylserine synthase or a phosphatidylglycerophosphate synthase respectively. The L-1-phosphatidylserine transforms into L-1-phosphatidylethanolamine through a phosphatidylserine decarboxylase, o the other hand L-1-phosphatidylglycerol-phosphate gets transformed into a L-1-phosphatidyl-glycerol through a phosphatidylglycerophosphatase. These 2 products combines produce a cardiolipin and a ethanolamine. The L-1 phosphatidyl-glycerol can also interact with cardiolipin synthase resulting in a glycerol and a cardiolipin.

References:
PMID 26443744

Pathway: Phospholipid Biosynthesis CL(15:1(11Z)/15:1(9Z)/15:1(11Z)/27:1(9Z)) (PW761148)